Glycerolipid metabolism in Bacteroidales bacterium UBA2930
Subsystem of 1950469.0 (lanl/friendlyNets), a genome-scale metabolic model of Bacteroidales bacterium UBA2930. It holds 3 reactions and 6 genes.
The model file names no subsystems; reactions are grouped by the subsystem or pathway that their identifiers have in BiGG, VMH, KEGG or MetaCyc, so a group may be only a fragment of its pathway.

1. ATP:glycerol 3-phosphotransferase, EC 2.7.1.30
   ATP + Glycerol → ADP + H+ + Glycerol-3-phosphate  (cytosol)
   Genes: MDA3823571.1

2. Glycerol:NAD+ oxidoreductase, EC 1.1.1.-, 1.1.1.1, 1.1.1.21
   NAD + Glycerol ⇌ NADH + H+ + D-Glyceraldehyde  (cytosol)
   Genes: MDA3821900.1 or MDA3821302.1 or MDA3823332.1 or MDA3824282.1

3. D-Glyceraldehyde:NAD+ oxidoreductase, EC 1.2.1.3
   H2O + NAD + D-Glyceraldehyde → Glycerate + NADH + 2 H+  (cytosol)
   Genes: MDA3824290.1

Genes: MDA3823571.1, MDA3821900.1, MDA3821302.1, MDA3823332.1, MDA3824282.1, MDA3824290.1